Transport, solvent extrusion in an organism or community that the file does not name
Subsystem of SRR9205982.asm1 (Gibbons-Lab/2021_microbiome_course_data), a genome-scale metabolic model of an organism or community that the file does not name. It holds 16 reactions and 7 genes.
The model file names no subsystems; reactions are grouped by the subsystem or pathway that their identifiers have in BiGG, VMH, KEGG or MetaCyc, so a group may be only a fragment of its pathway.

- Ampicillin [cytosol] + H+ [periplasm] => Ampicillin [extracellular space] + H+ [cytosol]. Ampicilin  transport out via proton antiport TtgABC system  cytoplasmexternal, encoded by k141_60_214 or (k141_101_120 and k141_56_45 and k141_69_71).
- Ampicillin [periplasm] + H+ [periplasm] => Ampicillin [extracellular space] + H+ [cytosol]. Ampicilin  transport out via proton antiport TtgABC system  periplasmexternal, encoded by k141_60_214 or (k141_101_120 and k141_56_45 and k141_69_71).
- Chloramphenicol [cytosol] + H+ [periplasm] => Chloramphenicol [extracellular space] + H+ [cytosol]. Chloramphenicol extrusion, encoded by k141_60_214 or (k141_101_120 and k141_56_45 and k141_69_71).
- ATP [cytosol] + Chloramphenicol [cytosol] + H2O [cytosol] => ADP [cytosol] + Chloramphenicol [extracellular space] + H+ [cytosol] + Phosphate [cytosol]. Chloramphenicol extrusion via ABC system, encoded by k141_51_171.
- Formaldehyde [cytosol] + H+ [periplasm] => Formaldehyde [extracellular space] + H+ [cytosol]. Formaldehyde extrusion pump, encoded by k141_56_47 and k141_69_71.
- Formaldehyde [cytosol] + H+ [periplasm] => Formaldehyde [periplasm] + H+ [cytosol]. Formaldehyde extrusion  pp, encoded by k141_60_169.
- H+ [periplasm] + Indole [cytosol] => H+ [cytosol] + Indole [extracellular space]. Indole transport out via proton antiport  cytosolexternal, encoded by k141_60_214 or (k141_101_120 and k141_56_45 and k141_69_71).
- H+ [periplasm] + Indole [periplasm] => H+ [cytosol] + Indole [extracellular space]. Indole transport out via proton antiport  periplasmexternal, encoded by k141_60_214 or (k141_101_120 and k141_56_45 and k141_69_71).
- H+ [periplasm] + M-Xylene [cytosol] => H+ [cytosol] + M-Xylene [extracellular space]. M xylene  transport out via proton antiport  cytosolexternal, encoded by k141_60_214 or (k141_101_120 and k141_56_45 and k141_69_71).
- H+ [periplasm] + M-Xylene [periplasm] => H+ [cytosol] + M-Xylene [extracellular space]. M xylene transport out via proton antiport  periplasmexternal, encoded by k141_60_214 or (k141_101_120 and k141_56_45 and k141_69_71).
- ATP [cytosol] + H2O [cytosol] + Phenylethyl alcohol [cytosol] => ADP [cytosol] + H+ [cytosol] + Phenylethyl alcohol [extracellular space] + Phosphate [cytosol]. Phenylethanol extrusiont via ABC system, encoded by k141_51_171.
- H+ [periplasm] + P-methyltoluene [cytosol] => H+ [cytosol] + P-methyltoluene [extracellular space]. P xylene  transport out via proton antiport  cytosolexternal, encoded by k141_60_214 or (k141_101_120 and k141_56_45 and k141_69_71).
- H+ [periplasm] + P-methyltoluene [periplasm] => H+ [cytosol] + P-methyltoluene [extracellular space]. P xylene transport out via proton antiport  periplasmexternal, encoded by k141_60_214 or (k141_101_120 and k141_56_45 and k141_69_71).
- H+ [periplasm] + Toluene [cytosol] => H+ [cytosol] + Toluene [extracellular space]. Toluene  transport out via proton antiport  cytosolexternal, encoded by k141_60_214 or (k141_101_120 and k141_56_45 and k141_69_71).
- H+ [periplasm] + Toluene [periplasm] => H+ [cytosol] + Toluene [extracellular space]. Toluene transport out via proton antiport  periplasmexternal, encoded by k141_60_214 or (k141_101_120 and k141_56_45 and k141_69_71).
- H+ [periplasm] + Tetracycline [cytosol] => H+ [cytosol] + Tetracycline [extracellular space]. Tetracycline transport via TtgABC  system, encoded by k141_60_214 or (k141_101_120 and k141_56_45 and k141_69_71).